Valine Biosynthesis (PW415041)

Organism: Escherichia coli APEC O1
Category: Metabolic
Propagated by homology from PW000812

Description
The pathway of valine biosynthesis starts with pyruvic acid interacting with a hydrogen ion through a acetolactate synthase / acetohydroxybutanoate synthase or a acetohydroxybutanoate synthase / acetolactate synthase resulting in the release of carbon dioxide and (S)-2-acetolactate. The latter compound then interacts with a hydrogen ion through an NADPH driven acetohydroxy acid isomeroreductase resulting in the release of a NADP and an (R) 2,3-dihydroxy-3-methylvalerate. The latter compound is then dehydrated by a dihydroxy acid dehydratase resulting in the release of water and isovaleric acid. Isovaleric acid interacts with an L-glutamic acid through a Valine Transaminase resulting in a oxoglutaric acid and an L-valine. L-valine is then transported into the periplasmic space through a L-valine efflux transporter.